One subsystem of C_acetobutylicum (DriesClose/Validation-PaRMMoSaHN), a genome-scale metabolic model of an organism or community that the file does not name: 3 reactions and 31 genes.

reaction | equation | compartment | EC | gene rule | PMID
ATP phosphohydrolase (protein-secreting) | H2O + ATP → Phosphate + H+ + ADP | cytosol | 7.1.2.2, 3.6.3.14 | ((BCPNCO_11080 or BCPNCO_14665) and BCPNCO_14675) or BCPNCO_00620 or BCPNCO_04655 or BCPNCO_08355 or BCPNCO_08820 or BCPNCO_10250 or BCPNCO_11895 or BCPNCO_12245 or BCPNCO_12250 or BCPNCO_14115 or BCPNCO_14120 or BCPNCO_14570 or BCPNCO_16550 or BCPNCO_16770 or BCPNCO_16775 or BCPNCO_17445 or BCPNCO_17450 or BCPNCO_18495 or BCPNCO_19485 | -
ABC-type manganese permease complex | H2O [cytosol] + ATP [cytosol] + Mn2+ [extracellular space] → Phosphate [cytosol] + H+ [cytosol] + ADP [cytosol] + Mn2+ [cytosol] | several | 3.6.3.35, 3.A.1.15.-, 7.2.2.c | BCPNCO_05775 or BCPNCO_06660 or BCPNCO_08255 or BCPNCO_10250 or BCPNCO_10970 or BCPNCO_16140 or BCPNCO_17010 or BCPNCO_19435 | -
ATP phosphohydrolase (molybdate-importing) | H2O [cytosol] + ATP [cytosol] + Molybdate [extracellular space] → Phosphate [cytosol] + H+ [cytosol] + ADP [cytosol] + Molybdate [cytosol] | several | 3.6.3.29, 3.A.1.8.- | BCPNCO_04210 or BCPNCO_04455 or BCPNCO_10250 or BCPNCO_10255 or BCPNCO_16550 | -

Subsystem: molybdenum cofactor biosynthesis